Path2Models BMID000000140822: Histidine metabolism
Organism: Pantoea ananatis LMG 5342
20 reactions and 31 genes.
The model assigns no subsystems; reactions are grouped by the KEGG pathway of their KEGG reaction, so a group may be only a fragment of its pathway. Arrows are two-way because the pipeline did not curate directions.

reaction | equation | compartment | EC | gene rule | PMID
4-imidazolone-5-propanoate amidohydrolase | H(+) + H2O + 4-Imidazolone-5-propanoate ⇌ H(+) + N-formimidoyl-L-glutamate(1-) | intracellular | 3.5.2.7 | PANA5342_3016 or MetaCyc_GJWO_3061_MONOMER | -
N-Formimino-L-glutamate formiminohydrolase | H2O + N-formimidoyl-L-glutamate(1-) ⇌ formamide + L-glutamate | intracellular | 3.5.3.8 | PANA5342_3015 or MetaCyc_GJWO_887_MONOMER | -
5-Amino-2-oxopentanoate:2-oxoglutarate aminotransferase | 3-(imidazol-4-yl)-2-oxopropyl phosphate(2-) + L-glutamate ⇌ L-histidinol phosphate(1-) + 2-oxoglutarate | intracellular | 2.6.1.9 | PANA5342_1617 or MetaCyc_GJWO_1655_MONOMER | -
R00270 | H(+) + H2O + 4-oxoglutaramate ⇌ H(+) + NH4(+) + 2-oxoglutarate | intracellular | - | - | -
L-histidine ammonia-lyase (urocanate-forming) | NH4(+) + trans-urocanate ⇌ L-histidine zwitterion | intracellular | 4.3.1.3 | PANA5342_3010 or PANA5342_3020 or MetaCyc_GJWO_3055_MONOMER or MetaCyc_GJWO_3065_MONOMER | -
L-histidinal:NAD+ oxidoreductase | H2O + L-histidinal + NAD(+) ⇌ 2 H(+) + NADH(2-) + L-histidine zwitterion | intracellular | 1.1.1.23 | PANA5342_1618 or MetaCyc_GJWO_1656_MONOMER | -
Imidazole acetaldehyde:NAD+ oxidoreductase | 2 H(+) + NADH(2-) + imidazole-4-acetate ⇌ imidazole-4-acetaldehyde + H2O + NAD(+) | intracellular | 1.2.1.3 | PANA5342_2659 or PANA5342_3316 or MetaCyc_GJWO_2912_MONOMER or MetaCyc_GJWO_3371_MONOMER | -
L-Histidinol:NAD+ oxidoreductase | H(+) + NADH(2-) + L-histidinal ⇌ L-histidinol(1+) + NAD(+) | intracellular | 1.1.1.23 | PANA5342_1618 or MetaCyc_GJWO_1656_MONOMER | -
L-Histidinol-phosphate phosphohydrolase | L-histidinol(1+) + phosphate ⇌ L-histidinol phosphate(1-) + H2O | intracellular | 3.1.3.15 | PANA5342_1616 or MetaCyc_GJWO_1654_MONOMER | -
N-Formimino-L-glutamate iminohydrolase | H2O + N-formimidoyl-L-glutamate(1-) ⇌ N-formyl-L-glutamate(2-) + NH4(+) | intracellular | 3.5.3.13 | MetaCyc_GJWO_3062_MONOMER | -
N-Formyl-L-glutamate amidohydrolase | formate + L-glutamate ⇌ N-formyl-L-glutamate(2-) + H2O | intracellular | 3.5.1.68 | MetaCyc_GJWO_3060_MONOMER | -
R04558 | H(+) + D-erythro-1-(imidazol-4-yl)glycerol 3-phosphate(2-) + 5-amino-1-(5-phospho-D-ribosyl)imidazole-4-carboxamide(2-) + L-glutamate ⇌ 5-[(5-phospho-1-deoxy-D-ribulos-1-ylimino)methylamino]-1-(5-phospho-D-ribosyl)imidazole-4-carboxamide + L-glutamine zwitterion | intracellular | 2.4.2.-, 4.1.3.- | PANA5342_1613 or PANA5342_1615 or MetaCyc_GJWO_1653_MONOMER | -
N-(5'-Phospho-D-ribosylformimino)-5-amino-1- (5''-phospho-D-ribosyl)-4-imidazolecarboxamide ketol-isomerase | 1-(5-phospho-D-ribosyl)-5-[(5-phospho-D-ribosylamino)methylideneamino]imidazole-4-carboxamide(4-) ⇌ 5-[(5-phospho-1-deoxy-D-ribulos-1-ylimino)methylamino]-1-(5-phospho-D-ribosyl)imidazole-4-carboxamide | intracellular | 5.3.1.16 | PANA5342_1614 or MetaCyc_GJWO_1652_MONOMER | -
5-Formiminotetrahydrofolate:L-glutamate N-formiminotransferase | L-glutamate + 5-formimidoyltetrahydrofolate(2-) ⇌ N-formimidoyl-L-glutamate(1-) + (6S)-5,6,7,8-tetrahydrofolate | intracellular | 2.1.2.5, 4.3.1.4 | PANA5342_3015 | -
4,5-Dihydro-4-oxo-5-imidazolepropanoate hydro-lyase | H(+) + 4-Imidazolone-5-propanoate ⇌ H(+) + H2O + trans-urocanate | intracellular | 4.2.1.49 | PANA5342_3021 or MetaCyc_GJWO_3066_MONOMER | -
1-(5-phospho-D-ribosyl)-ATP:diphosphate phospho-alpha-D-ribosyl-transferase | ATP + 5-phosphoribosyl diphosphate ⇌ diphosphate(3-) + 1-(5-phospho-D-ribosyl)-ATP | intracellular | 2.4.2.17 | PANA5342_1619 or MetaCyc_GJWO_1657_MONOMER | -
Phosphoribosyl-ATP pyrophosphohydrolase | H(+) + diphosphate(3-) + 1-(5-phosphoribosyl)-5'-AMP ⇌ 1-(5-phospho-D-ribosyl)-ATP + H2O | intracellular | 3.6.1.31 | PANA5342_1612 or MetaCyc_GJWO_1650_MONOMER | -
D-erythro-1-(Imidazol-4-yl)glycerol 3-phosphate hydro-lyase | 3-(imidazol-4-yl)-2-oxopropyl phosphate(2-) + H2O ⇌ D-erythro-1-(imidazol-4-yl)glycerol 3-phosphate(2-) | intracellular | 4.2.1.19 | PANA5342_1616 or MetaCyc_GJWO_1654_MONOMER | -
1-(5-phospho-D-ribosyl)-AMP 1,6-hydrolase | 1-(5-phospho-D-ribosyl)-5-[(5-phospho-D-ribosylamino)methylideneamino]imidazole-4-carboxamide(4-) ⇌ 1-(5-phosphoribosyl)-5'-AMP + H2O | intracellular | 3.5.4.19 | PANA5342_1612 or MetaCyc_GJWO_1650_MONOMER | -
R04282 | H(+) + H2O + 4-Imidazolone-5-propanoate ⇌ H(+) + formyl-isoglutamine | intracellular | - | - | -